A KEGG organism pathway
Organism: Massilia sp. YMA4 (Prokaryotes > Bacteria > Betaproteobacteria > Massilia)
The steps and any description are KEGG's general ones. This genome's genes are matched to them by orthology.

Genes:
DPH57_07440: transcription-repair coupling factor [K03723; EC 5.6.2.4]
uvrA (DPH57_03360): excinuclease ABC subunit
DPH57_21295: excinuclease ABC subunit UvrA [K03701]
DPH57_01050: excinuclease ABC subunit
DPH57_02750: excinuclease ABC subunit

This pathway is Nucleotide excision repair - Massilia sp. YMA4.
KEGG pathway masy03420
Class: Genetic Information Processing > Replication and repair
